Cardiolipin Biosynthesis CL(13:0/i-18:0/i-20:0/a-25:0) (SMP0625820)

Organism: Rattus norvegicus
Category: Metabolite Pathway / Metabolic
Propagated by homology from SMP0198527

Summary:
Cardiolipin (CL) is an important component of the inner mitochondrial membrane where it constitutes about 20% of the total lipid composition. It is essential for the optimal function of numerous enzymes that are involved in mitochondrial energy metabolism (Wikipedia). Cardiolipin biosynthesis occurs mainly in the mitochondria, but there also exists an alternative synthesis route for CDP-diacylglycerol that takes place in the endoplasmic reticulum. This second route may supplement this pathway. All membrane-localized enzymes are coloured dark green in the image. First, dihydroxyacetone phosphate (or glycerone phosphate) from glycolysis is used by the cytosolic enzyme glycerol-3-phosphate dehydrogenase [NAD(+)] to synthesize sn-glycerol 3-phosphate. Second, the mitochondrial outer membrane enzyme glycerol-3-phosphate acyltransferase esterifies an acyl-group to the sn-1 position of sn-glycerol 3-phosphate to form 1-acyl-sn-glycerol 3-phosphate (lysophosphatidic acid or LPA). Third, the enzyme 1-acyl-sn-glycerol-3-phosphate acyltransferase converts LPA into phosphatidic acid (PA or 1,2-diacyl-sn-glycerol 3-phosphate) by esterifying an acyl-group to the sn-2 position of the glycerol backbone. PA is then transferred to the inner mitochondrial membrane to continue cardiolipin synthesis. Fourth, magnesium-dependent phosphatidate cytidylyltransferase catalyzes the conversion of PA into CDP-diacylglycerol. Fifth, CDP-diacylglycerol--glycerol-3-phosphate 3-phosphatidyltransferase synthesizes phosphatidylglycerophosphate (PGP). Sixth, phosphatidylglycerophosphatase and protein-tyrosine phosphatase dephosphorylates PGP to form phosphatidylglycerol (PG). Last, cardiolipin synthase catalyzes the synthesis of cardiolipin by transferring a phosphatidyl group from a second CDP-diacylglycerol to PG. It requires a divalent metal cation cofactor.

References:
PMID 15057822, PMID 22673903, PMID 15489334, PMID 15632090